Path2Models BMID000000140506: Glutathione metabolism
Organism: Nakamurella multipartita (strain ATCC 700099 / DSM 44233 / JCM 9543 / Y-104)
15 reactions and 31 genes.
The model assigns no subsystems; reactions are grouped by the KEGG pathway of their KEGG reaction, so a group may be only a fragment of its pathway. Arrows are two-way because the pipeline did not curate directions.

- H(+) + 6-O-phosphono-D-glucono-1,5-lactone + NADPH ⇌ NADP(+) + beta-D-glucose 6-phosphate(2-) in the intracellular. D-glucose-6-phosphate:NADP+ 1-oxidoreductase (EC 1.1.1.49), encoded by Namu_0335 or Namu_0725 or Namu_2260 or MetaCyc_GHQL_2288_MONOMER or MetaCyc_GHQL_339_MONOMER or MetaCyc_GHQL_735_MONOMER or MetaCyc_GHQL_2290_MONOMER.
- CO(2) + D-ribulose 5-phosphate(2-) + NADPH ⇌ 6-phosphonatooxy-D-gluconate + NADP(+) in the intracellular. 6-phospho-D-gluconate:NADP+ 2-oxidoreductase (decarboxylating) (EC 1.1.1.-, 1.1.1.44), encoded by Namu_0003 or Namu_4562 or Namu_4789 or MetaCyc_GHQL_3_MONOMER or MetaCyc_GHQL_4598_MONOMER or MetaCyc_GHQL_4827_MONOMER.
- CO(2) + 2-oxoglutarate + NADPH ⇌ NADP(+) + isocitrate(3-) in the intracellular. Isocitrate:NADP+ oxidoreductase (decarboxylating) (EC 1.1.1.42), encoded by Namu_1281.
- H(+) + glutathione disulfide(2-) + NADPH ⇌ NADP(+) + 2 glutathione in the intracellular. glutathione:NADP+ oxidoreductase (EC 1.6.4.2, 1.8.1.7), encoded by Namu_2195.
- H2O + glutathione ⇌ L-cysteinylglycine + L-glutamate in the intracellular. glutathione gamma-glutamylaminopeptidase (EC 2.3.2.2, 3.4.11.4, 3.4.19.13), encoded by Namu_2231 or Namu_4908.
- H2O + L-cysteinylglycine ⇌ glycine + L-cysteine zwitterion in the intracellular. L-cysteinylglycine dipeptidase (EC 3.4.11.1, 3.4.11.2, 3.4.11.23, 3.4.13.-, 3.4.13.18, 3.4.13.3), encoded by Namu_1828 or Namu_1867 or Namu_3432 or MetaCyc_GHQL_3461_MONOMER.
- H(+) + L-gamma-glutamyl-L-cysteinate(1-) + ADP + phosphate ⇌ ATP + L-cysteine zwitterion + L-glutamate in the intracellular. L-glutamate:L-cysteine gamma-ligase (ADP-forming) (EC 6.3.2.2), encoded by Namu_1082 or MetaCyc_GHQL_129_MONOMER or MetaCyc_GHQL_1101_MONOMER or MetaCyc_GHQL_4366_MONOMER.
- H2O + R-S-Glutathione ⇌ H(+) + R-S-Cysteinylglycine + L-glutamate in the intracellular. (5-Glutamyl)-peptide:amino-acid 5-glutamyltransferase (EC 2.3.2.2), encoded by Namu_2231 or Namu_4908.
- H2O + R-S-Cysteinylglycine ⇌ S-alkyl-L-cysteine + glycine in the intracellular. R04951 (EC 3.4.11.1, 3.4.11.2, 3.4.11.23, 3.4.13.-), encoded by Namu_1828 or Namu_1867 or Namu_3432.
- H(+) + glutathione + ADP + phosphate ⇌ glycine + ATP + L-gamma-glutamyl-L-cysteinate(1-) in the intracellular. gamma-L-glutamyl-L-cysteine:glycine ligase (ADP-forming) (EC 6.3.2.3), no gene assigned.
- 2 H2O + ATP + 5-oxo-L-prolinate ⇌ H(+) + ADP + L-glutamate + phosphate in the intracellular. 5-oxo-L-proline amidohydrolase (ATP-hydrolysing) (EC 3.5.2.9), encoded by MetaCyc_GHQL_5382_MONOMER or MetaCyc_GHQL_5383_MONOMER.
- H(+) + an L-amino acid + glutathione ⇌ 5-L-glutamyl amino acid + L-cysteinylglycine in the intracellular. glutathione:L-amino-acid 5-glutamyltransferase (EC 2.3.2.2), encoded by Namu_2231 or Namu_4908 or MetaCyc_GHQL_2261_MONOMER or MetaCyc_GHQL_4947_MONOMER.
- H(+) + an L-amino acid + 5-oxo-L-prolinate ⇌ 5-L-glutamyl amino acid in the intracellular. (5-L-Glutamyl)-L-amino-acid 5-glutamyltransferase (cyclizing) (EC 2.3.2.4), no gene assigned.
- H(+) + L-ornithinium(1+) ⇌ putrescine + CO(2) in the intracellular. L-ornithine carboxy-lyase (putrescine-forming) (EC 4.1.1.17), encoded by Namu_5043.
- H(+) + spermidine(3+) + 5'-S-methyl-5'-thioadenosine ⇌ putrescine + S-adenosylmethioninaminium in the intracellular. S-adenosylmethioninamine:putrescine 3-aminopropyltransferase (EC 2.5.1.16), encoded by MetaCyc_GHQL_5102_MONOMER.